iYL1228 strain model KP12772: Purine Metabolism
Organism: Klebsiella pneumoniae strain KP12772
6 reactions and 9 genes.

1. Adenine deaminase (ADD), EC 3.5.4.2
   Adenine + H2O + H+ => Hypoxanthine + Ammonium  (cytosol)
   Genes: ade [KPN_02554]

2. Xanthine dehydrogenase (XAND), EC 1.17.1.4
   H2O + NAD+ + Xanthine => H+ + NADH + Urate C5H4N4O3  (cytosol)
   Genes: KPN_01661

3. Uricase (URIC), EC 1.7.3.3
   2 H2O + O2 + Urate C5H4N4O3 => Allantoin + CO2 + Hydrogen peroxide  (cytosol)
   Genes: KPN_01663 and KPN_01666 and KPN_01665 and KPN_01788

4. Allantoinase (ALLTN), EC 3.5.2.5
   Allantoin + H2O => Allantoate + H+  (cytosol)
   Genes: KPN_01787

5. Allantoate amidohydrolase (ALLTAMH), EC 3.5.3.9
   Allantoate + 2 H2O + 2 H+ => CO2 + 2 Ammonium + (-)-Ureidoglycolate  (cytosol)
   Genes: KPN_01761

6. Ureidoglycolate hydrolase (UGLYCH), EC 3.5.1.116, 3.5.3.19
   H2O + 2 H+ + (-)-Ureidoglycolate => CO2 + Glyoxylate + 2 Ammonium  (cytosol)
   Genes: KPN_01762

Genes: ade, KPN_01761, KPN_01787, KPN_01762, KPN_01663, KPN_01666, KPN_01665, KPN_01788, KPN_01661